Pool reactions in Homo sapiens
Subsystem of blankName (saracardoso/Metabolic_Models), a genome-scale metabolic model of Homo sapiens. It holds 25 reactions and 19 genes.

reaction | equation | compartment | EC | gene rule | PMID
MAR00010 | 1-acylglycerol-VLDL pool + H2O -> glycerol + fatty acid-VLDL pool | cytosol | 3.1.1.23 | MGLL or ABHD12 or ABHD6 | - Closed in the default model.
MAR00011 | 0.5 fatty acid-chylomicron pool + 0.5 fatty acid-VLDL pool -> fatty acid-uptake pool | extracellular | - | - | - Closed in the default model.
MAR00012 | fatty acid-uptake pool -> 0.0001 (10Z)-heptadecenoic acid + 0.0001 (11Z,14Z)-eicosadienoic acid + 0.0001 (11Z,14Z,17Z)-eicosatrienoic acid + 0.0001 (13Z)-eicosenoic acid + 0.0001 (13Z)-octadecenoic acid + 0.0001 (13Z,16Z)-docosadienoic acid + 0.0001 (4Z,7Z,10Z,13Z,16Z)-DPA + 0.0001 (6Z,9Z)-octadecadienoic acid + 0.0001 (6Z,9Z,12Z,15Z,18Z)-TPA + 0.0001 (6Z,9Z,12Z,15Z,18Z,21Z)-THA + 0.0001 (7Z)-octadecenoic acid + 0.0001 (7Z)-tetradecenoic acid + 0.0001 (9E)-tetradecenoic acid + 0.0001 (9Z,12Z,15Z,18Z)-TTA + 0.0001 (9Z,12Z,15Z,18Z,21Z)-TPA + 0.0001 10,13,16,19-docosatetraenoic acid + 0.0001 10,13,16-docosatriynoic acid + 0.0001 12,15,18,21-tetracosatetraenoic acid + 0.0001 13,16,19-docosatrienoic acid + 0.0001 7-palmitoleic acid + 0.0001 8,11-eicosadienoic acid + 0.0001 9-eicosenoic acid + 0.0001 9-heptadecylenic acid + 0.0001 adrenic acid + 0.0082 arachidonate + 0.0001 behenic acid + 0.0001 cerotic acid + 0.0001 cis-cetoleic acid + 0.0001 cis-erucic acid + 0.0001 cis-gondoic acid + 0.0001 cis-vaccenic acid + 0.0041 DHA + 0.002 dihomo-gamma-linolenate + 0.0001 DPA + 0.0001 eicosanoate + 0.0001 elaidate + 0.001 EPA + 0.0001 gamma-linolenate + 0.0001 henicosanoic acid + 0.0001 lauric acid + 0.0001 lignocerate + 0.1535 linoleate + 0.0092 linolenate + 0.0001 margaric acid + 0.0001 mead acid + 0.0338 myristic acid + 0.0001 nervonic acid + 0.0001 nonadecylic acid + 0.3837 oleate + 0.0001 omega-3-arachidonic acid + 0.3015 palmitate + 0.0522 palmitolate + 0.0001 pentadecylic acid + 0.0001 physeteric acid + 0.046 stearate + 0.0001 stearidonic acid + 0.0001 tricosanoic acid + 0.0001 tridecylic acid + 0.0001 ximenic acid | extracellular | - | - | - Closed in the default model.
MAR00013 | HDL -> 20 cholesterol + 160 cholesterol-ester pool + HDL remnant | extracellular | 3.1.1.34 | LPL | - Closed in the default model.
MAR00014 | LDL -> 680 cholesterol + 1515 cholesterol-ester pool + LDL remnant | extracellular | 3.1.1.34 | LPL | - Closed in the default model.
MAR00477 | 2 bile-PC pool + PC-LD pool + PE-LD pool -> phospholipids extracellular pool | extracellular | - | - | - Closed in the default model.
MAR01185 | 4(R)-hydroxy-dodec-(6Z)-enoate + CoA -> (2E)-dodecenoyl-CoA + H+ + O2 | mitochondria | - | - | -
MAR01227 | 4(S)-hydroxy-dodec-(6Z)-enoate + CoA -> (2E)-dodecenoyl-CoA + H+ + O2 | mitochondria | - | - | -
MAR05233 | HDL remnant -> 2 apoA1 + 30 H+ + 90 PC-LD pool + 25 PE-LD pool + 30 PS-LD pool + 75 SM pool | lysosome | - | - | - Closed in the default model.
MAR05234 | 2 apoA1 + 20 cholesterol + 160 cholesterol-ester pool + 30 H+ + 90 PC-LD pool + 25 PE-LD pool + 30 PS-LD pool + 75 SM pool -> HDL | endoplasmic reticulum | - | - | - Closed in the default model.
MAR05238 | LDL remnant -> 25 2-lysolecithin pool + apoB100 + 110 CDP-diacylglycerol-LD-PI pool + 220 H+ + 425 PC-LD pool + 30 PE-LD pool + 160 SM pool | lysosome | - | - | -
MAR05239 | 25 2-lysolecithin pool + apoB100 + 110 CDP-diacylglycerol-LD-PI pool + 680 cholesterol + 1515 cholesterol-ester pool + 220 H+ + 425 PC-LD pool + 30 PE-LD pool + 160 SM pool -> LDL | endoplasmic reticulum | - | - | - Closed in the default model.
MAR05243 | VLDL remnant -> 165 2-lysolecithin pool + apoB100 + 7 apoE + 500 cholesterol + 1645 cholesterol-ester pool + H+ + 2165 PC-LD pool + 185 PE-LD pool + PI pool + 755 SM pool | lysosome | - | - | -
cholesterol-ester pool formation and breakdown | cholesterol-ester pool <-> 0.0004 cholesterol-ester-10,13,16,19-docosa + 0.0004 cholesterol-ester-10,13,16-docosa + 0.0004 cholesterol-ester-10-hepta + 0.0004 cholesterol-ester-11,14,17-eico + 0.0004 cholesterol-ester-11,14-eicosa + 0.0004 cholesterol-ester-11-docose + 0.0004 cholesterol-ester-11-eico + 0.0004 cholesterol-ester-12,15,18,21-tetracosa + 0.0004 cholesterol-ester-13,16,19-doco + 0.0004 cholesterol-ester-13,16-docosa + 0.0004 cholesterol-ester-13-docose + 0.0004 cholesterol-ester-13-eicose + 0.0004 cholesterol-ester-13-octade + 0.0004 cholesterol-ester-15-tetra + 0.0278 cholesterol-ester-4,7,10,13,16,19-doco + 0.0038 cholesterol-ester-4,7,10,13,16-docosa + 0.0116 cholesterol-ester-5,8,11,14,17-eico + 0.0004 cholesterol-ester-5,8,11-eico + 0.0004 cholesterol-ester-5-tetra + 0.0004 cholesterol-ester-6,9,12,15,18,21-tetra + 0.0004 cholesterol-ester-6,9,12,15,18-tetraco + 0.0025 cholesterol-ester-6,9,12,15-octa + 0.0004 cholesterol-ester-6,9-octa + 0.0059 cholesterol-ester-7,10,13,16,19-docosa + 0.0014 cholesterol-ester-7,10,13,16-docosa + 0.0004 cholesterol-ester-7-hexa + 0.0004 cholesterol-ester-7-octade + 0.0004 cholesterol-ester-7-tetrade + 0.0115 cholesterol-ester-8,11,14,17-eico + 0.0004 cholesterol-ester-8,11-eico + 0.0004 cholesterol-ester-9,12,15,18,21-tetra + 0.0004 cholesterol-ester-9,12,15,18-tetraco + 0.0004 cholesterol-ester-9-eicose + 0.0004 cholesterol-ester-9-heptade + 0.0004 cholesterol-ester-9-octa + 0.0004 cholesterol-ester-9-tetrade + 0.1083 cholesterol-ester-arach + 0.025 cholesterol-ester-cis-vac + 0.0215 cholesterol-ester-dihomo-gamma + 0.0004 cholesterol-ester-docosa + 0.0004 cholesterol-ester-eico + 0.0029 cholesterol-ester-gamma-lin + 0.0004 cholesterol-ester-heneico + 0.0004 cholesterol-ester-hepta + 0.0004 cholesterol-ester-hexacosa + 0.0004 cholesterol-ester-hexecose + 0.0004 cholesterol-ester-laur + 0.1915 cholesterol-ester-lin + 0.0084 cholesterol-ester-linolen + 0.0133 cholesterol-ester-myrist + 0.0004 cholesterol-ester-nanode + 0.1545 cholesterol-ester-ol + 0.222 cholesterol-ester-palm + 0.0219 cholesterol-ester-palmn + 0.0004 cholesterol-ester-penta + 0.1498 cholesterol-ester-stea + 0.0004 cholesterol-ester-tetraco + 0.0004 cholesterol-ester-trico + 0.0004 cholesterol-ester-tridec | lysosome | - | - | -
MAR05244 | 165 2-lysolecithin pool + apoB100 + 7 apoE + 500 cholesterol + 1645 cholesterol-ester pool + H+ + 2165 PC-LD pool + 185 PE-LD pool + PI pool + 755 SM pool + 10385 TAG-VLDL pool -> VLDL | endoplasmic reticulum | - | - | - Closed in the default model.
MAR05247 | chylomicron remnant -> 2-lysolecithin pool + apoB48 + apoE + 2 cholesterol + 3 cholesterol-ester pool + 2 H+ + PC-LD pool + PE-LD pool + PI pool + PS-LD pool + SM pool + 90 TAG-chylomicron pool | lysosome | - | - | -
MAR09022 | TAG-extraction -> 0.5 TAG-chylomicron pool + 0.5 TAG-VLDL pool | extracellular | - | - | -
1-acylglycerol-3-phosphate pool formation and breakdown | 1-acylglycerol-3P pool -> 0.0004 1-acylglycerol-3P-10,13,16,19-doco + 0.0004 1-acylglycerol-3P-10,13,16-docosa + 0.0004 1-acylglycerol-3P-10-heptade + 0.0004 1-acylglycerol-3P-11,14,17-eico + 0.0004 1-acylglycerol-3P-11,14-eicosa + 0.0004 1-acylglycerol-3P-11-docose + 0.0004 1-acylglycerol-3P-11-eico + 0.0004 1-acylglycerol-3P-12,15,18,21-tetra + 0.0004 1-acylglycerol-3P-13,16,19-doco + 0.0004 1-acylglycerol-3P-13,16-docosa + 0.0004 1-acylglycerol-3P-13-docose + 0.0004 1-acylglycerol-3P-13-eicose + 0.0004 1-acylglycerol-3P-13-octade + 0.0004 1-acylglycerol-3P-15-tetra + 0.0278 1-acylglycerol-3P-4,7,10,13,16,19-doco + 0.0038 1-acylglycerol-3P-4,7,10,13,16-docosa + 0.0116 1-acylglycerol-3P-5,8,11,14,17-eico + 0.0004 1-acylglycerol-3P-5,8,11-eico + 0.0004 1-acylglycerol-3P-5-tetrade + 0.0004 1-acylglycerol-3P-6,9,12,15,18,21-tetra + 0.0004 1-acylglycerol-3P-6,9,12,15,18-tetraco + 0.0025 1-acylglycerol-3P-6,9,12,15-octa + 0.0004 1-acylglycerol-3P-6,9-octa + 0.0059 1-acylglycerol-3P-7,10,13,16,19-docosa + 0.0014 1-acylglycerol-3P-7,10,13,16-docosa + 0.0004 1-acylglycerol-3P-7-hexade + 0.0004 1-acylglycerol-3P-7-octade + 0.0004 1-acylglycerol-3P-7-tetrade + 0.0115 1-acylglycerol-3P-8,11,14,17-eico + 0.0004 1-acylglycerol-3P-8,11-eico + 0.0004 1-acylglycerol-3P-9,12,15,18,21-tetra + 0.0004 1-acylglycerol-3P-9,12,15,18-tetraco + 0.0004 1-acylglycerol-3P-9-eicose + 0.0004 1-acylglycerol-3P-9-heptade + 0.0004 1-acylglycerol-3P-9-octade + 0.0004 1-acylglycerol-3P-9-tetrade + 0.1083 1-acylglycerol-3P-arach + 0.025 1-acylglycerol-3P-cis-vac + 0.0215 1-acylglycerol-3P-dihomo-gamma + 0.0004 1-acylglycerol-3P-docosa + 0.0004 1-acylglycerol-3P-eico + 0.0029 1-acylglycerol-3P-gamma-lin + 0.0004 1-acylglycerol-3P-heneico + 0.0004 1-acylglycerol-3P-heptade + 0.0004 1-acylglycerol-3P-hexacosa + 0.0004 1-acylglycerol-3P-hexecose + 0.0004 1-acylglycerol-3P-laur + 0.1915 1-acylglycerol-3P-lin + 0.0084 1-acylglycerol-3P-linolen + 0.0133 1-acylglycerol-3P-myrist + 0.0004 1-acylglycerol-3P-nanode + 0.1545 1-acylglycerol-3P-ol + 0.222 1-acylglycerol-3P-palm + 0.0219 1-acylglycerol-3P-palmn + 0.0004 1-acylglycerol-3P-pentade + 0.1498 1-acylglycerol-3P-stea + 0.0004 1-acylglycerol-3P-tetraco + 0.0004 1-acylglycerol-3P-trico + 0.0004 1-acylglycerol-3P-tridec | cytosol | - | - | - Closed in the default model.
MAR00561 | 0.0001 1-acylglycerol-3P-10,13,16,19-doco + 0.0001 1-acylglycerol-3P-10,13,16-docosa + 0.0001 1-acylglycerol-3P-10-heptade + 0.0001 1-acylglycerol-3P-11,14,17-eico + 0.0001 1-acylglycerol-3P-11,14-eicosa + 0.0001 1-acylglycerol-3P-11-docose + 0.0001 1-acylglycerol-3P-11-eico + 0.0001 1-acylglycerol-3P-12,15,18,21-tetra + 0.0001 1-acylglycerol-3P-13,16,19-doco + 0.0001 1-acylglycerol-3P-13,16-docosa + 0.0001 1-acylglycerol-3P-13-docose + 0.0001 1-acylglycerol-3P-13-eicose + 0.0001 1-acylglycerol-3P-13-octade + 0.0001 1-acylglycerol-3P-15-tetra + 0.0081 1-acylglycerol-3P-4,7,10,13,16,19-doco + 0.0016 1-acylglycerol-3P-4,7,10,13,16-docosa + 0.0003 1-acylglycerol-3P-5,8,11,14,17-eico + 0.0001 1-acylglycerol-3P-5,8,11-eico + 0.0001 1-acylglycerol-3P-5-tetrade + 0.0001 1-acylglycerol-3P-6,9,12,15,18,21-tetra + 0.0001 1-acylglycerol-3P-6,9,12,15,18-tetraco + 0.0025 1-acylglycerol-3P-6,9,12,15-octa + 0.0001 1-acylglycerol-3P-6,9-octa + 0.0018 1-acylglycerol-3P-7,10,13,16,19-docosa + 0.0032 1-acylglycerol-3P-7,10,13,16-docosa + 0.0229 1-acylglycerol-3P-7-hexade + 0.0001 1-acylglycerol-3P-7-octade + 0.0001 1-acylglycerol-3P-7-tetrade + 0.0001 1-acylglycerol-3P-8,11,14,17-eico + 0.0001 1-acylglycerol-3P-8,11-eico + 0.0001 1-acylglycerol-3P-9,12,15,18,21-tetra + 0.0001 1-acylglycerol-3P-9,12,15,18-tetraco + 0.0001 1-acylglycerol-3P-9-eicose + 0.0001 1-acylglycerol-3P-9-heptade + 0.0001 1-acylglycerol-3P-9-octade + 0.0001 1-acylglycerol-3P-9-tetrade + 0.0521 1-acylglycerol-3P-arach + 0.0217 1-acylglycerol-3P-cis-vac + 0.0023 1-acylglycerol-3P-dihomo-gamma + 0.0001 1-acylglycerol-3P-docosa + 0.0001 1-acylglycerol-3P-eico + 0.003 1-acylglycerol-3P-gamma-lin + 0.0001 1-acylglycerol-3P-heneico + 0.0001 1-acylglycerol-3P-heptade + 0.0001 1-acylglycerol-3P-hexacosa + 0.0001 1-acylglycerol-3P-hexecose + 0.0001 1-acylglycerol-3P-laur + 0.281 1-acylglycerol-3P-lin + 0.0119 1-acylglycerol-3P-linolen + 0.0024 1-acylglycerol-3P-myrist + 0.0001 1-acylglycerol-3P-nanode + 0.4226 1-acylglycerol-3P-ol + 0.12 1-acylglycerol-3P-palm + 0.0001 1-acylglycerol-3P-palmn + 0.0001 1-acylglycerol-3P-pentade + 0.0384 1-acylglycerol-3P-stea + 0.0001 1-acylglycerol-3P-tetraco + 0.0001 1-acylglycerol-3P-trico + 0.0001 1-acylglycerol-3P-tridec -> 1-acylglycerol-3P-bile-PC pool | cytosol | - | - | 3111757 Closed in the default model.
acyl-CoA pool formation and breakdown | acyl-CoA pool -> 0.0004 (10Z)-heptadecenoyl-CoA + 0.0004 (11Z)-docosenoyl-CoA + 0.0004 (11Z)-eicosenoyl-CoA + 0.0004 (11Z,14Z)-eicosadienoyl-CoA + 0.0004 (11Z,14Z,17Z)-eicosatrienoyl-CoA + 0.0004 (13Z)-docosenoyl-CoA + 0.0004 (13Z)-eicosenoyl-CoA + 0.0004 (13Z)-octadecenoyl-CoA + 0.0004 (13Z,16Z)-docosadienoyl-CoA + 0.0004 (15Z)-tetracosenoyl-CoA + 0.0038 (4Z,7Z,10Z,13Z,16Z)-docosapentaenoyl-CoA + 0.0278 (4Z,7Z,10Z,13Z,16Z,19Z)-docosahexaenoyl-CoA + 0.0004 (5Z,8Z,11Z)-eicosatrienoyl-CoA + 0.0116 (5Z,8Z,11Z,14Z,17Z)-eicosapentaenoyl-CoA + 0.0004 (6Z,9Z)-octadecadienoyl-CoA + 0.0025 (6Z,9Z,12Z,15Z)-octadecatetraenoyl-CoA + 0.0004 (6Z,9Z,12Z,15Z,18Z)-tetracosapentaenoyl-CoA + 0.0004 (6Z,9Z,12Z,15Z,18Z,21Z)-tetracosahexaenoyl-CoA + 0.0004 (7Z)-octadecenoyl-CoA + 0.0004 (7Z)-tetradecenoyl-CoA + 0.0014 (7Z,10Z,13Z,16Z)-docosatetraenoyl-CoA + 0.0059 (7Z,10Z,13Z,16Z,19Z)-docosapentaenoyl-CoA + 0.0004 (8Z,11Z)-eicosadienoyl-CoA + 0.0115 (8Z,11Z,14Z,17Z)-eicosatetraenoyl-CoA + 0.0004 (9E)-octadecenoyl-CoA + 0.0004 (9E)-tetradecenoyl-CoA + 0.0004 (9Z,12Z,15Z,18Z)-tetracosatetraenoyl-CoA + 0.0004 (9Z,12Z,15Z,18Z,21Z)-tetracosapentaenoyl-CoA + 0.0004 10,13,16,19-docosatetraenoyl-CoA + 0.0004 10,13,16-docosatrienoyl-CoA + 0.0004 12,15,18,21-tetracosatetraenoyl-CoA + 0.0004 13,16,19-docosatrienoyl-CoA + 0.0004 5-tetradecenoyl-CoA + 0.0004 7-hexadecenoyl-CoA + 0.0004 9-eicosenoyl-CoA + 0.0004 9-heptadecenoyl-CoA + 0.1083 arachidonyl-CoA + 0.025 cis-vaccenoyl-CoA + 0.0215 dihomo-gamma-linolenoyl-CoA + 0.0004 docosanoyl-CoA + 0.0004 eicosanoyl-CoA + 0.0029 gamma-linolenoyl-CoA + 0.0004 heneicosanoyl-CoA + 0.0004 heptadecanoyl-CoA + 0.0004 hexacosanoyl-CoA + 0.0004 hexacosenoyl-CoA + 0.0004 lauroyl-CoA + 0.0084 linolenoyl-CoA + 0.1915 linoleoyl-CoA + 0.0133 myristoyl-CoA + 0.0004 nonadecanoyl-CoA + 0.1545 oleoyl-CoA + 0.0219 palmitoleoyl-CoA + 0.222 palmitoyl-CoA + 0.0004 pentadecanoyl-CoA + 0.1498 stearoyl-CoA + 0.0004 tetracosanoyl-CoA + 0.0004 tricosanoyl-CoA + 0.0004 tridecanoyl-CoA | cytosol | - | - | - Closed in the default model.
MAR00553 | 0.0001 (10Z)-heptadecenoyl-CoA + 0.0001 (11Z)-docosenoyl-CoA + 0.0001 (11Z)-eicosenoyl-CoA + 0.0001 (11Z,14Z)-eicosadienoyl-CoA + 0.0001 (11Z,14Z,17Z)-eicosatrienoyl-CoA + 0.0001 (13Z)-docosenoyl-CoA + 0.0001 (13Z)-eicosenoyl-CoA + 0.0001 (13Z)-octadecenoyl-CoA + 0.0001 (13Z,16Z)-docosadienoyl-CoA + 0.0001 (15Z)-tetracosenoyl-CoA + 0.0016 (4Z,7Z,10Z,13Z,16Z)-docosapentaenoyl-CoA + 0.0081 (4Z,7Z,10Z,13Z,16Z,19Z)-docosahexaenoyl-CoA + 0.0001 (5Z,8Z,11Z)-eicosatrienoyl-CoA + 0.0003 (5Z,8Z,11Z,14Z,17Z)-eicosapentaenoyl-CoA + 0.0001 (6Z,9Z)-octadecadienoyl-CoA + 0.0025 (6Z,9Z,12Z,15Z)-octadecatetraenoyl-CoA + 0.0001 (6Z,9Z,12Z,15Z,18Z)-tetracosapentaenoyl-CoA + 0.0001 (6Z,9Z,12Z,15Z,18Z,21Z)-tetracosahexaenoyl-CoA + 0.0001 (7Z)-octadecenoyl-CoA + 0.0001 (7Z)-tetradecenoyl-CoA + 0.0032 (7Z,10Z,13Z,16Z)-docosatetraenoyl-CoA + 0.0018 (7Z,10Z,13Z,16Z,19Z)-docosapentaenoyl-CoA + 0.0001 (8Z,11Z)-eicosadienoyl-CoA + 0.0001 (8Z,11Z,14Z,17Z)-eicosatetraenoyl-CoA + 0.0001 (9E)-octadecenoyl-CoA + 0.0001 (9E)-tetradecenoyl-CoA + 0.0001 (9Z,12Z,15Z,18Z)-tetracosatetraenoyl-CoA + 0.0001 (9Z,12Z,15Z,18Z,21Z)-tetracosapentaenoyl-CoA + 0.0001 10,13,16,19-docosatetraenoyl-CoA + 0.0001 10,13,16-docosatrienoyl-CoA + 0.0001 12,15,18,21-tetracosatetraenoyl-CoA + 0.0001 13,16,19-docosatrienoyl-CoA + 0.0001 5-tetradecenoyl-CoA + 0.0229 7-hexadecenoyl-CoA + 0.0001 9-eicosenoyl-CoA + 0.0001 9-heptadecenoyl-CoA + 0.0521 arachidonyl-CoA + 0.0217 cis-vaccenoyl-CoA + 0.0023 dihomo-gamma-linolenoyl-CoA + 0.0001 docosanoyl-CoA + 0.0001 eicosanoyl-CoA + 0.003 gamma-linolenoyl-CoA + 0.0001 heneicosanoyl-CoA + 0.0001 heptadecanoyl-CoA + 0.0001 hexacosanoyl-CoA + 0.0001 hexacosenoyl-CoA + 0.0001 lauroyl-CoA + 0.0119 linolenoyl-CoA + 0.281 linoleoyl-CoA + 0.0024 myristoyl-CoA + 0.0001 nonadecanoyl-CoA + 0.4226 oleoyl-CoA + 0.0001 palmitoleoyl-CoA + 0.12 palmitoyl-CoA + 0.0001 pentadecanoyl-CoA + 0.0384 stearoyl-CoA + 0.0001 tetracosanoyl-CoA + 0.0001 tricosanoyl-CoA + 0.0001 tridecanoyl-CoA -> acyl-CoA-bile-PC pool | cytosol | - | - | 3111757 Closed in the default model.
cholesterol-ester pool formation and breakdown | cholesterol-ester pool <-> 0.0004 cholesterol-ester-10,13,16,19-docosa + 0.0004 cholesterol-ester-10,13,16-docosa + 0.0004 cholesterol-ester-10-hepta + 0.0004 cholesterol-ester-11,14,17-eico + 0.0004 cholesterol-ester-11,14-eicosa + 0.0004 cholesterol-ester-11-docose + 0.0004 cholesterol-ester-11-eico + 0.0004 cholesterol-ester-12,15,18,21-tetracosa + 0.0004 cholesterol-ester-13,16,19-doco + 0.0004 cholesterol-ester-13,16-docosa + 0.0004 cholesterol-ester-13-docose + 0.0004 cholesterol-ester-13-eicose + 0.0004 cholesterol-ester-13-octade + 0.0004 cholesterol-ester-15-tetra + 0.0278 cholesterol-ester-4,7,10,13,16,19-doco + 0.0038 cholesterol-ester-4,7,10,13,16-docosa + 0.0116 cholesterol-ester-5,8,11,14,17-eico + 0.0004 cholesterol-ester-5,8,11-eico + 0.0004 cholesterol-ester-5-tetra + 0.0004 cholesterol-ester-6,9,12,15,18,21-tetra + 0.0004 cholesterol-ester-6,9,12,15,18-tetraco + 0.0025 cholesterol-ester-6,9,12,15-octa + 0.0004 cholesterol-ester-6,9-octa + 0.0059 cholesterol-ester-7,10,13,16,19-docosa + 0.0014 cholesterol-ester-7,10,13,16-docosa + 0.0004 cholesterol-ester-7-hexa + 0.0004 cholesterol-ester-7-octade + 0.0004 cholesterol-ester-7-tetrade + 0.0115 cholesterol-ester-8,11,14,17-eico + 0.0004 cholesterol-ester-8,11-eico + 0.0004 cholesterol-ester-9,12,15,18,21-tetra + 0.0004 cholesterol-ester-9,12,15,18-tetraco + 0.0004 cholesterol-ester-9-eicose + 0.0004 cholesterol-ester-9-heptade + 0.0004 cholesterol-ester-9-octa + 0.0004 cholesterol-ester-9-tetrade + 0.1083 cholesterol-ester-arach + 0.025 cholesterol-ester-cis-vac + 0.0215 cholesterol-ester-dihomo-gamma + 0.0004 cholesterol-ester-docosa + 0.0004 cholesterol-ester-eico + 0.0029 cholesterol-ester-gamma-lin + 0.0004 cholesterol-ester-heneico + 0.0004 cholesterol-ester-hepta + 0.0004 cholesterol-ester-hexacosa + 0.0004 cholesterol-ester-hexecose + 0.0004 cholesterol-ester-laur + 0.1915 cholesterol-ester-lin + 0.0084 cholesterol-ester-linolen + 0.0133 cholesterol-ester-myrist + 0.0004 cholesterol-ester-nanode + 0.1545 cholesterol-ester-ol + 0.222 cholesterol-ester-palm + 0.0219 cholesterol-ester-palmn + 0.0004 cholesterol-ester-penta + 0.1498 cholesterol-ester-stea + 0.0004 cholesterol-ester-tetraco + 0.0004 cholesterol-ester-trico + 0.0004 cholesterol-ester-tridec | endoplasmic reticulum | - | - | -
MAR00031 | 0.19 1,2-diacylglycerol-LD-TAG pool + 0.0014 1-acyl-PE pool + 0.0024 1-radyl-2-acyl-sn-glycero-3-phosphocholine + 0.0006 2-lysolecithin pool + 0.005 cholesterol + 0.34 cholesterol-ester pool + 0.0008 O-1-alk-1-enyl-2-acyl-sn-glycero-3-phosphoethanolamine + 0.0092 PC-LD pool + 0.0034 PE-LD pool + 0.0016 PI pool + 0.0002 PS-LD pool + 0.0004 SM pool + 0.44 TAG-LD pool + 0.005 fatty acid pool -> lipid droplet | cytosol | - | PLIN3 or FITM1 or PLIN2 or PLIN1 or PLIN4 or BSCL2 or CIDEA or FITM2 | - Closed in the default model.
MAR00032 | lipid droplet -> 0.19 1,2-diacylglycerol-LD-TAG pool + 0.0014 1-acyl-PE pool + 0.0024 1-radyl-2-acyl-sn-glycero-3-phosphocholine + 0.0006 2-lysolecithin pool + 0.005 cholesterol + 0.34 cholesterol-ester pool + 0.0008 O-1-alk-1-enyl-2-acyl-sn-glycero-3-phosphoethanolamine + 0.0092 PC-LD pool + 0.0034 PE-LD pool + 0.0016 PI pool + 0.0002 PS-LD pool + 0.0004 SM pool + 0.44 TAG-LD pool + 0.005 fatty acid pool | cytosol | - | PRKACA or PRKACB or PRKACG or FABP4 or PPP1CA or PPP1CC or PPP1CB | - Closed in the default model.
Fatty acid pool formation and breakdown | fatty acid pool <-> 0.0004 (10Z)-heptadecenoic acid + 0.0004 (11Z,14Z)-eicosadienoic acid + 0.0004 (11Z,14Z,17Z)-eicosatrienoic acid + 0.0004 (13Z)-eicosenoic acid + 0.0004 (13Z)-octadecenoic acid + 0.0004 (13Z,16Z)-docosadienoic acid + 0.0038 (4Z,7Z,10Z,13Z,16Z)-DPA + 0.0004 (6Z,9Z)-octadecadienoic acid + 0.0004 (6Z,9Z,12Z,15Z,18Z)-TPA + 0.0004 (6Z,9Z,12Z,15Z,18Z,21Z)-THA + 0.0004 (7Z)-octadecenoic acid + 0.0004 (7Z)-tetradecenoic acid + 0.0004 (9E)-tetradecenoic acid + 0.0004 (9Z,12Z,15Z,18Z)-TTA + 0.0004 (9Z,12Z,15Z,18Z,21Z)-TPA + 0.0004 10,13,16,19-docosatetraenoic acid + 0.0004 10,13,16-docosatriynoic acid + 0.0004 12,15,18,21-tetracosatetraenoic acid + 0.0004 13,16,19-docosatrienoic acid + 0.0004 7-palmitoleic acid + 0.0004 8,11-eicosadienoic acid + 0.0004 9-eicosenoic acid + 0.0004 9-heptadecylenic acid + 0.0014 adrenic acid + 0.1083 arachidonate + 0.0004 behenic acid + 0.0004 cerotic acid + 0.0004 cis-cetoleic acid + 0.0004 cis-erucic acid + 0.0004 cis-gondoic acid + 0.025 cis-vaccenic acid + 0.0278 DHA + 0.0215 dihomo-gamma-linolenate + 0.0059 DPA + 0.0004 eicosanoate + 0.0004 elaidate + 0.0116 EPA + 0.0029 gamma-linolenate + 0.0004 henicosanoic acid + 0.0004 lauric acid + 0.0004 lignocerate + 0.1915 linoleate + 0.0084 linolenate + 0.0004 margaric acid + 0.0004 mead acid + 0.0133 myristic acid + 0.0004 nervonic acid + 0.0004 nonadecylic acid + 0.1545 oleate + 0.0115 omega-3-arachidonic acid + 0.222 palmitate + 0.0219 palmitolate + 0.0004 pentadecylic acid + 0.0004 physeteric acid + 0.1498 stearate + 0.0025 stearidonic acid + 0.0004 tricosanoic acid + 0.0004 tridecylic acid + 0.0004 ximenic acid | cytosol | - | - | -

Genes: MGLL, ABHD12, ABHD6, LPL, PLIN3, FITM1, PLIN2, PLIN1, PLIN4, BSCL2, CIDEA, FITM2, PRKACA, PRKACB, PRKACG, FABP4, PPP1CA, PPP1CC, PPP1CB